One subsystem of AGORA2 Acinetobacter baumannii AB5256, a genome-scale metabolic model of Acinetobacter baumannii AB5256, version 2.01: 12 reactions and 11 genes.

reaction | equation | compartment | EC | gene rule | PMID
adenylsuccinate lyase | N6-(1,2-Dicarboxyethyl)-AMP <=> AMP + Fumarate | cytosol | 4.3.2.2 | H022_RS0117905 | -
adenylosuccinate lyase | (S)-2-[5-Amino-1-(5-phospho-D-ribosyl)imidazole-4-carboxamido]succinate <=> 5-Amino-1-(5-Phospho-D-ribosyl)imidazole-4-carboxamide + Fumarate | cytosol | 4.3.2.2 | H022_RS0117905 | -
Phosphoribosylaminoimidazolecarboxamide Formyltransferase | 10-Formyltetrahydrofolate + 5-Amino-1-(5-Phospho-D-ribosyl)imidazole-4-carboxamide <=> 5-Formamido-1-(5-phospho-D-ribosyl)imidazole-4-carboxamide + 5,6,7,8-Tetrahydrofolate | cytosol | 2.1.2.3 | 1116235.3.3163_12.peg | -
IMP Cyclohydrolase | Water + IMP <=> 5-Formamido-1-(5-phospho-D-ribosyl)imidazole-4-carboxamide | cytosol | 2.1.2.3, 3.5.4.10 | 1116235.3.3163_12.peg | -
Glutamine Phosphoribosyldiphosphate Amidotransferase | L-glutamine + Water + 5-Phospho-alpha-D-ribose 1-diphosphate => L-glutamate + Diphosphate + 5-Phospho-beta-D-ribosylamine | cytosol | 2.4.2.14 | 1116235.3.3245.peg | -
phosphoribosylglycinamide synthetase | ATP + Glycine + 5-Phospho-beta-D-ribosylamine => ADP + N1-(5-Phospho-D-ribosyl)glycinamide + proton + hydrogenphosphate | cytosol | 6.3.4.13 | 1116235.3.3164.peg | -
phosphoribosylglycinamide formyltransferase, irreversible | 10-Formyltetrahydrofolate + N1-(5-Phospho-D-ribosyl)glycinamide => N2-Formyl-N1-(5-phospho-D-ribosyl)glycinamide + proton + 5,6,7,8-Tetrahydrofolate | cytosol | 2.1.2.2 | 1116235.3.2426_4.peg or 1116235.3.3560_3.peg | -
Phosphoribosylformylglycinamidine Synthase | ATP + N2-Formyl-N1-(5-phospho-D-ribosyl)glycinamide + L-glutamine + Water => ADP + 2-(Formamido)-N1-(5-phospho-D-ribosyl)acetamidine + L-glutamate + proton + hydrogenphosphate | cytosol | 6.3.5.3 | 1116235.3.3537_5_6.peg or 1116235.3.3537_5_6.peg | -
phosphoribosylaminoimidazole synthase | ATP + 2-(Formamido)-N1-(5-phospho-D-ribosyl)acetamidine => ADP + 5-amino-1-(5-phospho-D-ribosyl)imidazole + 2 proton + hydrogenphosphate | cytosol | 6.3.3.1 | 1116235.3.3559_8.peg | -
Phosphoribosylaminoimidazole carboxylase | 5-amino-1-(5-phospho-D-ribosyl)imidazole + ATP + Bicarbonate => 5-amino-1-(5-phospho-D-ribosyl)imidazole-4-carboxylate + ADP + proton + hydrogenphosphate | cytosol | 4.1.1.21 | 1116235.3.47_9.peg | -
phosphoribosylaminoimidazolesuccinocarboxamide synthase | 5-amino-1-(5-phospho-D-ribosyl)imidazole-4-carboxylate + L-aspartate + ATP => (S)-2-[5-Amino-1-(5-phospho-D-ribosyl)imidazole-4-carboxamido]succinate + ADP + proton + hydrogenphosphate | cytosol | 6.3.2.6 | 1116235.3.498_10.peg | -
GAR transformylase-T | ATP + Formate + N1-(5-Phospho-D-ribosyl)glycinamide => ADP + N2-Formyl-N1-(5-phospho-D-ribosyl)glycinamide + proton + hydrogenphosphate | cytosol | 2.1.2.- | H022_RS0112750 | -

Subsystem: Purine synthesis